AGORA2 Cronobacter sakazakii SP291: Nucleotide salvage pathway
Organism: Cronobacter sakazakii SP291
4 reactions and 6 genes.

- Adenine + 5-Phospho-alpha-D-ribose 1-diphosphate -> AMP + Diphosphate in the cytosol. Adenine Phosphoribosyltransferase (EC 2.4.2.7, 2.4.2.8), encoded by apt or CSSP291_RS13245. Rhea 16612; KEGG R00190; MetaNetX MNXR95482.
- Guanine + 5-Phospho-alpha-D-ribose 1-diphosphate -> GMP + Diphosphate in the cytosol. Guanine Phosphoribosyltransferase (EC 2.4.2.22, 2.4.2.7, 2.4.2.8), encoded by CSSP291_RS14730 or CSSP291_RS14285. Rhea 25427; KEGG R01229; MetaNetX MNXR100409.
- Hypoxanthine + 5-Phospho-alpha-D-ribose 1-diphosphate -> IMP + Diphosphate in the cytosol. Hypoxanthine Phosphoribosyltransferase (Hypoxanthine) (EC 2.4.2.8), encoded by CSSP291_RS14730. Rhea 17976; KEGG R01132; MetaNetX MNXR100752.
- 5-Phospho-alpha-D-ribose 1-diphosphate + uracil -> Diphosphate + UMP in the cytosol. uracil phosphoribosyltransferase (EC 2.4.2.9), encoded by unknown gene and (CSSP291_RS03760 or upp). KEGG R00966; MetaNetX MNXR105142.

Genes: apt, CSSP291_RS13245, CSSP291_RS14730, CSSP291_RS14285, CSSP291_RS03760, upp